One subsystem of AGORA2 Escherichia coli MP021017 9, a genome-scale metabolic model of Escherichia coli MP021017 9, version 2.01: 7 reactions and 14 genes.

- 2-Dehydro-3-deoxy-L-pentonate → 2,5-Dioxopentanoate + Water in the cytosol. 2-Dehydro-3-deoxy-L-arabinonate hydro-lyase (EC 4.2.1.43), encoded by WP_001479399.1 or ECMP0210179_RS11500.
- L-ascorbate-6-phosphate + Water → 3-keto-L-gulonate-6-phosphate + proton in the cytosol. L-ascorbate 6-phosphate lactonase (EC 3.1.1.-), encoded by ECMP0210179_RS23750.
- D-Galactarate → 5-Dehydro-4-deoxy-D-glucarate + Water in the cytosol. galactarate dehydratase (EC 4.2.1.42), encoded by (WP_001273763.1 or ECMP0210179_RS17780 or WP_001685828.1) or (ECMP0210179_RS11365 or ECMP0210179_RS21340 or ECMP0210179_RS11440 or WP_001226588.1 or WP_001410419.1).
- 5-Dehydro-4-deoxy-D-glucarate → 2-Hydroxy-3-oxopropanoate + Pyruvate in the cytosol. 5-dehydro-4-deoxyglucarate aldolase (EC 4.1.2.20), encoded by ECMP0210179_RS17770.
- 2-Hydroxy-3-oxopropanoate + Pyruvate ⇌ 2-Dehydro-3-deoxy-D-glucarate in the cytosol. 2-dehydro-3-deoxyglucarate aldolase (EC 4.1.2.20), encoded by ECMP0210179_RS17770.
- D-glucarate(2-) → 5-Dehydro-4-deoxy-D-glucarate + Water in the cytosol. glucarate dehydratase (EC 4.2.1.40), encoded by ECMP0210179_RS15805 or WP_000098248.1.
- D-glucarate(2-) → 2-Dehydro-3-deoxy-D-glucarate + Water in the cytosol. D-glucarate hydro-lyase (EC 4.2.1.40), encoded by ECMP0210179_RS15805 or WP_000098248.1.

Genes: WP_001479399.1, ECMP0210179_RS11500, ECMP0210179_RS17770, ECMP0210179_RS23750, WP_001273763.1, ECMP0210179_RS17780, WP_001685828.1, ECMP0210179_RS11365, ECMP0210179_RS21340, ECMP0210179_RS11440, WP_001226588.1, WP_001410419.1, ECMP0210179_RS15805, WP_000098248.1

Subsystem: Ascorbate and aldarate metabolism